Exchange and demand reactions in Mycobacterium tuberculosis H37Rv
Subsystem of GSMNTB1_1 (Braden-Griebel/mycogeneexplorer), a genome-scale metabolic model of Mycobacterium tuberculosis H37Rv. It holds 42 reactions.

Boundary reactions, cytosol, leaves the system: BIOMASS; NH3; NO2; O2; CO2; 3-(3aS,4S,5R,7aS)-5-hydroxy-7a-methyl-1-oxo-octahydro-1H-indene-4-carboxylate.

Boundary reactions, cytosol, closed by default: FOR; GLYCOLATE; AC; ACAL; AN; CITR; GL; GN; HYXN; NAC; T3; Urea; XAN; PROPANOATE; Hexanoate; HEXACOSANOATE; tetracosanoate; TETRADECANOATE; EICOSANOATE; PENTADECANOATE; HEPTADECANOATE; NONADECANOATE; HEXADECANOATE; 9_HEXADECENOATE; 9_OCTADECENOATE; PENTADECANOATE; DODECANOATE; TAGcat; PHOSPHATIDYLCHOLINE; BIOT; CO_II; MO2; BSA; ELECTROPHILE[X]; H2X; N_ACETYL_S_CONJUGATE.